138677.3 (emmamglass/PATHGENN): Lipopolysaccharide biosynthesis
Organism: Chlamydia pneumoniae J138
11 reactions and 12 genes.
The model file names no subsystems; reactions are grouped by the subsystem or pathway that their identifiers have in BiGG, VMH, KEGG or MetaCyc, so a group may be only a fragment of its pathway.
Gene identifiers with a prefix, such as cpn:CPn0965, appear to be sequence matches in KEGG and can belong to other species.

1. Udp-2,3-Bis(3-Hydroxytetradecanoyl)Glucosamine:2,3-Bis-(3-Hydroxytetradecanoyl)-Alpha-D-Glucosaminyl-1-Phosphate 2,3-Bis(3-Hydroxytetradecanoyl)-Glucosaminyltransferase, EC 2.4.1.182
   UDP-2,3-bis(3-hydroxytetradecanoyl)glucosamine + Lipid X ⇌ Lipid A disaccharide + UDP  (cytosol)
   Genes: cpn:CPn0965 or bacc:BRDCF_p905

2. Lipid-A 4'-Kinase, EC 2.7.1.130
   ATP + Lipid A disaccharide ⇌ Lipid IV(A) + ADP + H+  (cytosol)
   Genes: cpn:CPn0529

3. Cmp-3-Deoxy-D-Manno-Oct-2-Ulosonate:Lipid Iva 3-Deoxy-D-Manno-Oct-2-Ulosonate Transferase, EC 2.4.99.12
   CMP-KDO + Lipid IV(A) ⇌ KDO-lipid IV(A) + CMP + H+  (cytosol)
   Genes: cpa:CP_0617

4. Cmp-3-Deoxy-D-Manno-Oct-2-Ulosonate:(Kdo)-Lipid Iva 3-Deoxy-D-Manno-Oct-2-Ulosonate Transferase, EC 2.4.99.13
   KDO-lipid IV(A) + CMP-KDO ⇌ kdo2-lipid iva + CMP + H+  (cytosol)
   Genes: cpa:CP_0617

5. LAUROYLACYLTRAN-RXN, EC 2.3.1.-, 2.3.1.241
   kdo2-lipid iva + Dodecanoyl-ACP ⇌ Lauroyl-KDO2-lipid IV(A) + ACP  (cytosol)
   Genes: cpj:htrB_2 or cpj:htrB_1

6. Endotoxin Synthesis (myristoyl transferase), EC 2.3.1.-
   kdo2-lipid a + ACP ⇌ Lauroyl-KDO2-lipid IV(A) + Myristoyl-ACP  (cytosol)
   Genes: btrh:F543_17070

7. (R)-3-Hydroxytetradecanoly-[Acyl-Carrier-Protein]:Udp-N-Acetyl-Glucosamine 3-O-(3-Hydroxytetradecanoyl)Transferase, EC 2.3.1.129
   UDP-N-acetylglucosamine + H+ + HMA ⇌ UDP-3-O-(beta-hydroxymyristoyl)-N-acetylglucosamine + ACP  (cytosol)
   Genes: cpn:CPn0650

8. LpxC deacetylase, EC 3.5.1.108
   H2O + UDP-3-O-(beta-hydroxymyristoyl)-N-acetylglucosamine ⇌ UDP-3-O-(beta-hydroxymyristoyl)-D-glucosamine + Acetate  (cytosol)
   Genes: cpn:CPn0652

9. (3R)-3-Hydroxymyristoyl-[Acyl-Carrier Protein]:Udp-3-O-[(3R)-3-Hydroxymyristoyl]-Alpha-D-Glucosamine N-Acetyltransferase, EC 2.3.1.191
   UDP-2,3-bis(3-hydroxytetradecanoyl)glucosamine + ACP ⇌ UDP-3-O-(beta-hydroxymyristoyl)-D-glucosamine + HMA  (cytosol)
   Genes: cpn:CPn0302

10. CTP:3-deoxy-D-manno-octulosonate cytidylyltransferase, EC 2.7.7.38
   CTP + KDO → CMP-KDO + PPi + H+  (cytosol)
   Genes: cpn:CPn0235

11. 2-Dehydro-3-deoxy-D-octonate-8-phosphate, EC 2.5.1.55, 4.1.2.16
   D-Arabinose5-phosphate + H2O + Phosphoenolpyruvate → 3-Deoxy-D-manno-octulosonate8-phosphate + Phosphate  (cytosol)
   Genes: cpj:kdsA